One subsystem of blankName (saracardoso/Metabolic_Models), a genome-scale metabolic model of Homo sapiens: 120 reactions and 134 genes.

1. MAR00738, EC 2.3.1.50
   H+ + palmitoyl-CoA + serine => 3-dehydrosphinganine + CO2 + CoA  (cytosol)
   Genes: SPTLC1 and SPTLC2 and SPTLC3
   Evidence: PMID 17023427, 9363775, 17331073, 11242114, 10722674, 12704216, 1317856

2. MAR00741, EC 1.1.1.102
   3-dehydrosphinganine + H+ + NADPH => NADP+ + sphinganine  (cytosol)
   Genes: KDSR
   Evidence: PMID 15328338, 1317856

3. MAR00744, EC 2.7.1.91
   ATP + sphinganine => ADP + H+ + sphinganine-1-phosphate  (cytosol)
   Genes: SPHK2 or DBP or SPHK1
   Evidence: PMID 10947957, 10751414, 10802064, 11410609, 2061324 Closed in the default model.

4. MAR00746, EC 3.1.3.4
   H2O + sphinganine-1-phosphate => Pi + sphinganine  (cytosol)
   Genes: PLPP1 or LPIN2 or LPIN3 or LPIN1 or PLPP2 or PLPP3
   Evidence: PMID 12411432, 12815058, 7575445 Closed in the default model.

5. MAR00750, EC 2.3.1.24
   sphinganine + acyl-CoA pool => CoA + dihydroceramide pool + H+  (cytosol)
   Genes: CERS4 or CERS5 or CERS2 or CERS3 or CERS6 or CERS1
   Evidence: PMID 16793762, 16100120, 18165233, 1317856, 9655376 Closed in the default model.

6. MAR00753, EC 3.5.1.23
   dihydroceramide pool + H2O <=> sphinganine + fatty acid pool  (cytosol)
   Genes: ACER3 or ASAH1 or ACER1 or ACER2 or ASAH2
   Evidence: PMID 12133002, 4475632, 5810070

7. MAR00754, EC 1.14.-.-
   dihydroceramide pool + H+ + NADPH + O2 => ceramide pool + 2 H2O + NADP+  (cytosol)
   Genes: DEGS1 or DEGS2
   Evidence: PMID 11937514, 9188692, 16137923, 9312549, 9677340, 8449895, 10880336, 10722759, 11937514, 8449895, 11937514, 10722759, 11937514, 8449895, 10880336, 10722759, 10880336 Closed in the default model.

8. MAR00736, EC 2.7.8.27
   ceramide pool + PC-LD pool => 1,2-diacylglycerol-LD-PC pool + SM pool  (cytosol)
   Genes: SGMS2 or SGMS1
   Evidence: PMID 17449912, 14685263, 19233134, 4339164, 4817756, 17982138

9. MAR00795, EC 3.1.4.12
   H2O + SM pool => ceramide pool + H+ + phosphocholine  (cytosol)
   Genes: SMPD3 or SMPD2 or SMPD4 or SMPD1 or ENPP7
   Evidence: PMID 10823942, 12885774, 37279 Closed in the default model.

10. MAR00758, EC 2.3.1.24
   ceramide pool + CoA + H+ => sphingosine + acyl-CoA pool  (cytosol)
   Genes: CERS4 or CERS5 or CERS2 or CERS3 or CERS6 or CERS1
   Evidence: PMID 17713573, 1317856, 9655376

11. MAR00773, EC 2.7.1.91
   ATP + sphingosine => ADP + H+ + sphingosine-1-phosphate  (cytosol)
   Genes: SPHK2 or DBP or SPHK1
   Evidence: PMID 10947957, 10751414, 10802064, 11410609, 2061324

12. MAR00775, EC 3.1.3.4
   H2O + sphingosine-1-phosphate => Pi + sphingosine  (cytosol)
   Genes: PLPP1 or LPIN2 or LPIN3 or LPIN1 or PLPP2 or PLPP3
   Evidence: PMID 9705349 Closed in the default model.

13. MAR00779, EC 4.1.2.27
   sphingosine-1-phosphate => ethanolamine-phosphate + hexadecenal  (cytosol)
   Genes: SGPL1
   Evidence: PMID 18558101, 11018465, 2061324, 5432798 Closed in the default model.

14. MAR00748, EC 4.1.2.27
   ethanolamine-phosphate + hexadecanal => sphinganine-1-phosphate  (cytosol)
   Genes: SGPL1
   Evidence: PMID 8558101, 11018465, 2061324, 5432798 Closed in the default model.

15. MAR00781, EC 1.3.1.27
   H+ + hexadecenal + NADPH => hexadecanal + NADP+  (cytosol) Closed in the default model.

16. MAR00760, EC 2.7.1.138
   ATP + ceramide pool => ADP + ceramide-1P pool + H+  (cytosol)
   Genes: CERK
   Evidence: PMID 11956206

17. MAR00767, EC 3.1.3.4
   ceramide-1P pool + H2O => ceramide pool + Pi  (cytosol)
   Genes: PLPP1 or LPIN2 or PLPPR2 or PLPPR4 or PLPPR3 or LPIN3 or LPIN1 or PLPP2 or PLPP5 or PLPP3 or PLPP4
   Evidence: PMID 8403799

18. MAR00761, EC 2.4.1.80
   ceramide pool + UDP-glucose => glucosylceramide pool + H+ + UDP  (cytosol)
   Genes: UGCG
   Evidence: PMID 10856719

19. MAR00762, EC 3.2.1.45
   glucosylceramide pool + H2O => ceramide pool + glucose  (cytosol)
   Genes: GBA2 or GBA1 or GBA3
   Evidence: PMID 12133002, 4475632, 5810070 Closed in the default model.

20. Ceramide Diffusion
   ceramide pool [extracellular] <=> ceramide pool [cytosol]

21. MAR08245
   H2O + SM pool => sphingosylphosphorylcholine + fatty acid pool  (cytosol) Closed in the default model.

22. MAR08246, EC 3.1.4.12
   H2O + sphingosylphosphorylcholine => H+ + phosphocholine + sphingosine  (cytosol)
   Genes: SMPD3 or SMPD2 or SMPD4 or SMPD1 or ENPP7 Closed in the default model.

23. MAR08219
   dihydroceramide pool + NADP+ => ceramide pool + H+ + NADPH  (cytosol)
   Genes: DEGS1 or DEGS2 Closed in the default model.

24. MAR08220
   dihydroceramide pool + FAD => ceramide pool + FADH2  (cytosol)
   Genes: DEGS1 or DEGS2 Closed in the default model.

25. RE2675C
   dihydroceramide pool + H+ + NADH + O2 => ceramide pool + 2 H2O + NAD+  (cytosol)
   Evidence: PMID 10722759, 10880336, 11937514, 8449895

26. MAR00763, EC 2.7.8.3
   CDP-choline + ceramide pool => CMP + H+ + SM pool  (endoplasmic reticulum)
   Evidence: PMID 10856719, 13610834 Closed in the default model.

27. MAR00783, EC 3.1.3.4
   H2O + sphingosine-1-phosphate => Pi + sphingosine  (extracellular)
   Genes: PLPP1 or PLPP2 or PLPP3
   Evidence: PMID 9705349 Closed in the default model.

28. MAR08147, EC 2.4.1.-
   glucosylceramide pool + UDP-galactose => H+ + LacCer pool + UDP  (Golgi apparatus)
   Genes: B3GNT3 Closed in the default model.

29. MAR08148, EC 2.4.1.228
   LacCer pool + UDP-galactose => globotriaosylceramide + H+ + UDP  (Golgi apparatus)
   Genes: A4GALT

30. MAR08149, EC 2.4.1.79
   globotriaosylceramide + UDP-N-acetyl-D-galactosamine => globoside + H+ + UDP  (Golgi apparatus)
   Genes: B3GALNT1

31. MAR08150, EC 2.4.1.-
   globoside + UDP-galactose => galactosylgloboside + H+ + UDP  (Golgi apparatus)
   Genes: B3GALT5 Closed in the default model.

32. MAR08151, EC 2.4.1.-
   galactosylgloboside + UDP-N-acetylglucosamine => glcnac-gal-globoside + H+ + UDP  (Golgi apparatus)
   Genes: B3GNT3 Closed in the default model.

33. MAR08152, EC 2.4.1.-
   glcnac-gal-globoside + UDP-galactose => gal-glcnac-gal-globoside + H+ + UDP  (Golgi apparatus)
   Genes: B3GNT3 Closed in the default model.

34. MAR08155, EC 2.4.99.4
   CMP-N-acetylneuraminate + galactosylgloboside => CMP + H+ + sialyl-galactosylgloboside  (Golgi apparatus)
   Genes: ST3GAL1 or ST3GAL4 or ST3GAL2 Closed in the default model.

35. MAR08156, EC 2.4.99.-
   CMP-N-acetylneuraminate + sialyl-galactosylgloboside => CMP + H+ + sialyl(1,3)-sialyl(2,6)-galactosylgloboside  (Golgi apparatus)
   Genes: ST6GALNAC2 Closed in the default model.

36. MAR08159, EC 2.4.99.-
   CMP-N-acetylneuraminate + sialyl-galactosylgloboside => CMP + H+ + sialyl(2,3)-sialyl(2,6)-galactosylgloboside  (Golgi apparatus)
   Genes: ST6GALNAC2 Closed in the default model.

37. MAR08162, EC 2.4.99.8
   CMP-N-acetylneuraminate + sialyl-galactosylgloboside => CMP + disialylgalactosylgloboside + H+  (Golgi apparatus)
   Genes: ST8SIA1 Closed in the default model.

38. MAR08221, EC 2.4.1.69
   galactosylgloboside + GDP-L-fucose => fucosyl-galactosylgloboside + GDP + H+  (Golgi apparatus)
   Genes: FUT1 or FUT2 Closed in the default model.

39. MAR08194, EC 2.4.1.-
   globoside + N-acetylgalactosamine => beta-GalNAc-globoside + H2O  (Golgi apparatus)
   Genes: B3GNT3 Closed in the default model.

40. MAR08198, EC 2.4.1.88
   globoside + UDP-N-acetyl-D-galactosamine => alpha-GalNAc-globoside + H+ + UDP  (Golgi apparatus)
   Genes: GBGT1

41. MAR08249, EC 2.4.1.-
   globotriaosylceramide + UDP-galactose => galthcrm heparan sulfate + H+ + UDP  (Golgi apparatus)
   Genes: B3GNT3 Closed in the default model.

42. MAR08250, EC 2.4.1.-
   galthcrm heparan sulfate + UDP-galactose => galgalthcrm heparan sulfate + H+ + UDP  (Golgi apparatus)
   Genes: B3GNT3 Closed in the default model.

43. MAR08251, EC 2.4.1.-
   galgalthcrm heparan sulfate + UDP-galactose => galgalgalthcrm heparan sulfate + H+ + UDP  (Golgi apparatus)
   Genes: B3GNT3 Closed in the default model.

44. MAR08165, EC 2.4.1.92
   LacCer pool + UDP-N-acetyl-D-galactosamine => GA2 + H+ + UDP  (Golgi apparatus)
   Genes: B4GALNT1 Closed in the default model.

45. MAR08166, EC 2.4.1.62
   GA2 + UDP-galactose => GA1 + H+ + UDP  (Golgi apparatus)
   Genes: B3GALT4

46. MAR08167, EC 2.4.99.4
   CMP-N-acetylneuraminate + GA1 => CMP + GM1b + H+  (Golgi apparatus)
   Genes: ST3GAL1 or ST3GAL4 or ST3GAL2

47. MAR08168, EC 2.4.99.-, 2.4.99.7
   CMP-N-acetylneuraminate + GM1b => CMP + GD1alpha + H+  (Golgi apparatus)
   Genes: ST6GALNAC5 or ST6GALNAC4 or ST6GALNAC6 or ST6GALNAC3 Closed in the default model.

48. MAR08169, EC 2.4.99.-
   CMP-N-acetylneuraminate + GD1alpha => CMP + GT1aalpha + H+  (Golgi apparatus)
   Genes: ST6GALNAC2 Closed in the default model.

49. MAR08170, EC 2.4.99.-
   CMP-N-acetylneuraminate + GT1aalpha => CMP + GQ1balpha + H+  (Golgi apparatus)
   Genes: ST6GALNAC2

50. MAR08171, EC 2.4.99.-
   CMP-N-acetylneuraminate + GM1b => CMP + GD1c + H+  (Golgi apparatus)
   Genes: ST8SIA5
   Evidence: PMID 9199191

51. MAR08172, EC 2.4.99.-
   CMP-N-acetylneuraminate + GA2 => CMP + GM2alpha + H+  (Golgi apparatus)
   Genes: ST6GALNAC2 Closed in the default model.

52. MAR08173, EC 2.4.1.-
   GM2alpha + UDP-galactose => GM1alpha + H+ + UDP  (Golgi apparatus)
   Genes: B3GNT3 Closed in the default model.

53. MAR08174, EC 2.4.99.-
   CMP-N-acetylneuraminate + GM1alpha => CMP + GD1beta + H+  (Golgi apparatus)
   Genes: ST6GALNAC2 Closed in the default model.

54. MAR08184, EC 2.4.99.9
   CMP-N-acetylneuraminate + LacCer pool => CMP + GM3 + H+  (Golgi apparatus)
   Genes: ST3GAL5

55. MAR08179
   CMP-N-acetylneuraminate + GM3 => CMP + GD3 + H+  (Golgi apparatus)
   Genes: ST8SIA1

56. MAR08180, EC 2.4.99.-
   CMP-N-acetylneuraminate + GD3 => CMP + GT3 + H+  (Golgi apparatus)
   Genes: ST8SIA5
   Evidence: PMID 9199191

57. MAR08192, EC 2.4.1.92
   GT3 + UDP-N-acetyl-D-galactosamine => GT2 + H+ + UDP  (Golgi apparatus)
   Genes: B4GALNT1

58. MAR08187, EC 2.4.1.62
   GT2 + UDP-galactose => GT1c + H+ + UDP  (Golgi apparatus)
   Genes: B3GALT4

59. MAR08176, EC 2.4.99.-
   CMP-N-acetylneuraminate + GT1c => CMP + GQ1c + H+  (Golgi apparatus)
   Genes: ST6GALNAC2

60. MAR08177, EC 2.4.99.-
   CMP-N-acetylneuraminate + GQ1c => CMP + GP1c + H+  (Golgi apparatus)
   Genes: ST8SIA5
   Evidence: PMID 1606358 Closed in the default model.

61. MAR08183, EC 2.4.99.-
   CMP-N-acetylneuraminate + GQ1c => CMP + GP1calpha + H+  (Golgi apparatus)
   Genes: ST8SIA5

62. MAR08228
   acetyl-CoA + GT3 => 9-O-acetylated-GT3 + CoA  (Golgi apparatus)
   Genes: SLC33A1 Closed in the default model.

63. MAR08191, EC 2.4.1.92
   GD3 + UDP-N-acetyl-D-galactosamine => GD2 + H+ + UDP  (Golgi apparatus)
   Genes: B4GALNT1

64. MAR08186, EC 2.4.1.62
   GD2 + UDP-galactose => GD1b + H+ + UDP  (Golgi apparatus)
   Genes: B3GALT4

65. MAR08189, EC 2.4.99.4
   CMP-N-acetylneuraminate + GD1b => CMP + GT1b + H+  (Golgi apparatus)
   Genes: ST3GAL1 or ST3GAL4 or ST3GAL2

66. MAR08178, EC 2.4.99.-
   CMP-N-acetylneuraminate + GT1b => CMP + GQ1balpha + H+  (Golgi apparatus)
   Genes: ST6GALNAC6

67. MAR08181, EC 2.4.99.-
   CMP-N-acetylneuraminate + GT1b => CMP + GQ1b + H+  (Golgi apparatus)
   Genes: ST8SIA5
   Evidence: PMID 9199191 Closed in the default model.

68. MAR08226
   acetyl-CoA + GD3 => 9-O-acetylated-GD3 + CoA  (Golgi apparatus)
   Genes: SLC33A1 Closed in the default model.

69. MAR08190, EC 2.4.1.92
   GM3 + UDP-N-acetyl-D-galactosamine => GM2 + H+ + UDP  (Golgi apparatus)
   Genes: B4GALNT1 Closed in the default model.

70. MAR08185, EC 2.4.1.62
   GM2 + UDP-galactose => GM1 + H+ + UDP  (Golgi apparatus)
   Genes: B3GALT4

71. MAR08188, EC 2.4.99.4
   CMP-N-acetylneuraminate + GM1 => CMP + GD1a + H+  (Golgi apparatus)
   Genes: ST3GAL1 or ST3GAL4 or ST3GAL2

72. MAR08175, EC 2.4.99.-
   CMP-N-acetylneuraminate + GD1a => CMP + GT1aalpha + H+  (Golgi apparatus)
   Genes: ST6GALNAC6

73. MAR08182, EC 2.4.99.-
   CMP-N-acetylneuraminate + GD1a => CMP + GT1a + H+  (Golgi apparatus)
   Genes: ST8SIA5
   Evidence: PMID 9199191 Closed in the default model.

74. MAR08197
   beta-GalNAc-globoside + H+ + UDP => globoside + UDP-N-acetyl-D-galactosamine  (lysosome) Closed in the default model.

75. MAR08201, EC 3.2.1.49
   alpha-GalNAc-globoside + H+ + UDP => globoside + UDP-N-acetyl-D-galactosamine  (lysosome)
   Genes: NAGA

76. MAR00786, EC 3.2.1.23
   H2O + LacCer pool => galactose + glucosylceramide pool  (lysosome)
   Genes: LCT and GLB1L and GLB1 and TMPPE Closed in the default model.

77. MAR08206, EC 2.8.2.11
   D-galactosyl-N-acylsphingosine + PAPS => H+ + PAP + sulfatide galactocerebroside  (Golgi apparatus)
   Genes: GAL3ST1

78. MAR08209
   H2O + sulfatide galactocerebroside => D-galactosyl-N-acylsphingosine + H+ + sulfate  (lysosome)
   Genes: ARSA

79. MAR08210, EC 3.2.1.46
   D-galactosyl-N-acylsphingosine + H2O => ceramide pool + galactose  (lysosome)
   Genes: GALC

80. MAR08211
   ceramide pool + H2O => sphingosine + fatty acid pool  (lysosome)
   Genes: ASAH1

81. MAR08212, EC 2.8.2.11
   digalactosylceramide + PAPS => digalactosylceramidesulfate + H+ + PAP  (Golgi apparatus)
   Genes: GAL3ST1 Closed in the default model.

82. MAR08217, EC 3.2.1.22
   digalactosylceramide + H2O => D-galactosyl-N-acylsphingosine + galactose  (lysosome)
   Genes: GLA

83. MAR08224
   acetyl-CoA + GD3 => 9-O-acetylated-GD3 + CoA  (cytosol)
   Genes: SLC33A1 Closed in the default model.

84. MAR08227
   acetyl-CoA + GT3 => 9-O-acetylated-GT3 + CoA  (cytosol)
   Genes: SLC33A1 Closed in the default model.

85. MAR08233, EC 3.1.3.-
   H2O + sphinganine-1-phosphate => Pi + sphinganine  (endoplasmic reticulum)
   Genes: SGPP1

86. MAR08235, EC 3.1.3.-
   H2O + sphingosine-1-phosphate => Pi + sphingosine  (endoplasmic reticulum)
   Genes: SGPP1

87. MAR08238, EC 4.1.2.27
   H2O + sphingosine-1-phosphate => ethanolamine-phosphate + H+ + palmitate  (endoplasmic reticulum)
   Genes: SGPL1 Closed in the default model.

88. MAR08248, EC 2.4.1.80
   ceramide pool + UDP-glucose => glucosylceramide pool + H+ + UDP  (endoplasmic reticulum)
   Genes: UGCG

89. MAR00765, EC 2.4.1.-
   glucosylceramide pool + UDP-galactose => H+ + LacCer pool + UDP  (endoplasmic reticulum)
   Genes: GLT8D1 or B4GALT7 or PIGV or PIGB or POMGNT1 or B4GALT1 or UGGT2 or GALNTL5 or GALNT7 or B4GALT2 or A4GNT or B4GALT6 or PIGZ or GLT8D2 or B4GALT4 or GCNT7 or STT3A or UGGT1 or B4GALNT3 or PIGM or OGT or GBGT1 or B3GNT7 or B4GALT5 or B4GALT3 or B3GALT2 or B3GALNT2 or POGLUT1 or STT3B or B4GALNT2 or MGAT5B or B3GNT2 or B3GALT1 or FUT9 or POFUT3 or QTGAL or B3GNT4 or B3GNT5 or B3GNT8 or B3GNT3 or FUT7 or B4GALNT4 or B3GALT5 or B3GLCT or ALG1L1P or FUT4 or POFUT4 or B3GNT6 or GLT6D1 or MGAT4D or B3GNT9 or ALG1L2
   Evidence: PMID 10856719

90. Beta-1, 4 N-Acetylgalactosaminyltransferase, EC 2.4.1.92
   UDP-N-acetyl-D-galactosamine + Galactosyl Glucosyl Ceramide => GA2 + H+ + UDP  (Golgi apparatus)
   Genes: B4GALNT1
   Evidence: PMID 1601877, 8702839

91. Beta-Galactosidase, Lysosomal
   H2O + Ganglioside Gm1 => galactose + GM2  (lysosome)
   Genes: CTSA or GALNS or GLB1 or GM2A or PSAP or NEU1 Closed in the default model.

92. Hexosaminidase A, Lysosomal
   GM2 + H2O => GM3 + N-acetylgalactosamine  (lysosome)
   Genes: HEXB and GM2A and HEXA

93. Sialidase, Lysosomal (Neu1)
   GM3 + H2O => N-acetylneuraminate + Galactosyl Glucosyl Ceramide  (lysosome)
   Genes: CTSA and GALNS and GLB1 and NEU1

94. Beta-Galactosidase, Lysosomal
   H2O + GA1 => galactose + GA2  (lysosome)
   Genes: CTSA or GALNS or GLB1 or GM2A or PSAP or NEU1

95. Hexosaminidase A;Lysosomal Or Hexosaminidase B;Lysosomal
   H2O + GA2 => N-acetylgalactosamine + Galactosyl Glucosyl Ceramide  (lysosome)
   Genes: (HEXB and GM2A and HEXA) or (HEXB and GM2A)

96. Beta-Galactosidase, Lysosomal
   H2O + GD1b => galactose + GD2  (lysosome)
   Genes: GLB1

97. Hexosaminidase A, Lysosomal
   H2O + GD2 => N-acetylgalactosamine + GD3  (lysosome)
   Genes: HEXB and HEXA

98. Alpha-Galactosidase, Lysosomal
   globotriaosylceramide + H2O => galactose + Galactosyl Glucosyl Ceramide  (lysosome)
   Genes: GLA and PSAP

99. Sialidase, Cytosol (Neu2)
   GD1a + H2O => N-acetylneuraminate + Ganglioside Gm1  (cytosol)
   Genes: NEU2 Closed in the default model.

100. Sialidase, Cytosol (Neu2)
   H2O + Ganglioside Gm1 => GA1 + N-acetylneuraminate  (cytosol)
   Genes: NEU2 Closed in the default model.

101. Sialidase, Cytosol (Neu2)
   GD1b + H2O => N-acetylneuraminate + Ganglioside Gm1  (cytosol)
   Genes: NEU2 Closed in the default model.

102. Sialidase, Plasma Membrane (Neu3)
   GD1c + H2O => N-acetylneuraminate + GM1b  (extracellular) Closed in the default model.

103. Sialidase, Plasma Membrane (Neu3)
   H2O + GM1b => N-acetylneuraminate + GA1  (extracellular)
   Genes: NEU3 Closed in the default model.

104. Sialidase, Plasma Membrane (Neu3)
   H2O + GD1a => N-acetylneuraminate + Ganglioside Gm1  (extracellular)
   Genes: NEU3 Closed in the default model.

105. Sialidase, Plasma Membrane (Neu3)
   GQ1b + H2O => N-acetylneuraminate + GT1b  (extracellular)
   Genes: NEU3 Closed in the default model.

106. Sialidase, Plasma Membrane (Neu3)
   H2O + GT1b => N-acetylneuraminate + GD1b  (extracellular)
   Genes: NEU3 Closed in the default model.

107. Sialidase, Plasma Membrane (Neu3)
   H2O + GD1b => N-acetylneuraminate + Ganglioside Gm1  (extracellular)
   Genes: NEU3 Closed in the default model.

108. Sialidase, Plasma Membrane (Neu3)
   H2O + GD2 => GM2 + N-acetylneuraminate  (extracellular)
   Genes: NEU3 Closed in the default model.

109. Hexosaminidase A, Plasma Membrane
   H2O + GM2 => N-acetylgalactosamine + GM3  (extracellular)
   Genes: HEXB and GM2A and HEXA

110. Sialidase, Plasma Membrane (Neu3)
   H2O + GM3 => N-acetylneuraminate + Galactosyl Glucosyl Ceramide  (extracellular)
   Genes: NEU3 Closed in the default model.

111. Beta-Galactosidase, Plasma Membrane
   H2O + Galactosyl Glucosyl Ceramide => galactose + glucosylceramide pool  (extracellular)
   Genes: GLB1

112. MAR00766, EC 3.2.1.23
   galactose + glucosylceramide pool => H2O + LacCer pool  (extracellular)
   Genes: LCT or GLB1L or GLB1
   Evidence: PMID 12133002, 4475632, 5810070

113. Beta-Glucosidase, Plasma Membrane (Gba2)
   glucosylceramide pool + H2O => glucose + ceramide pool  (extracellular)
   Genes: GBA2 Closed in the default model.

114. Sphingomyelin Synthase 2
   PC-LD pool + ceramide pool => SM pool + 1,2-diacylglycerol-LD-PC pool  (extracellular)
   Genes: SGMS2 Closed in the default model.

115. Alpha-N-Acetylneuraminate Alpha-2, 8-Sialyltransferase
   GM3 + CMP-N-acetylneuraminate => CMP + H+ + GD3  (extracellular)
   Genes: ST8SIA4 Closed in the default model.

116. Sialidase, Plasma Membrane (Neu3)
   H2O + GD3 => N-acetylneuraminate + GM3  (extracellular)
   Genes: NEU3 Closed in the default model.

117. MAR00735, EC 2.7.8.27
   ceramide pool + PC-LD pool => SM pool + 1,2-diacylglycerol-LD-PC pool  (Golgi apparatus)
   Genes: SGMS2 or SGMS1
   Evidence: PMID 17449912, 14976195, 14685263, 4339164, 4817756

118. MAR08242, EC 3.1.4.12
   H2O + SM pool => ceramide pool + H+ + phosphocholine  (Golgi apparatus)
   Genes: SMPD3 Closed in the default model.

119. Sphingomyelin Synthase
   ceramide pool + PC-LD pool => SM pool + 1,2-diacylglycerol-LD-PC pool  (nucleus) Closed in the default model.

120. Neutral Sphingomyelinase
   H2O + SM pool => H+ + ceramide pool + phosphocholine  (nucleus)
   Genes: SMPD3 Closed in the default model.

Subsystem: Sphingolipid metabolism